A KEGG organism pathway
Organism: Buchnera aphidicola W106 (Myzus persicae) (Prokaryotes > Bacteria > Enterobacteria > Buchnera)
The steps and any description are KEGG's general ones. This genome's genes are matched to them by orthology.

[Genes]
* rpob (BUMPW106_CDS00552): Rpob [K03043; EC 2.7.7.6]
* rpoc (BUMPW106_CDS00553): Rpoc [K03046; EC 2.7.7.6]
* rpoa (BUMPW106_CDS00103): Rpoa [K03040; EC 2.7.7.6]

Name of this pathway: RNA polymerase - Buchnera aphidicola W106 (Myzus persicae)
KEGG pathway bapw03020
Class: Genetic Information Processing > Transcription
